A KEGG organism pathway
Organism: Brucella suis ZW043 (Prokaryotes > Bacteria > Alphaproteobacteria > Brucella)
Projected from a reference pathway through KEGG orthologs, so not all of it need apply to this organism.

Reaction sequence 1 (genes listed for only part of it):
Step 1: UDP-N-acetyl-alpha-D-glucosamine => UDP-3-O-(3-hydroxytetradecanoyl)-N-acetylglucosamine. (3R)-3-Hydroxytetradecanoyl-[acyl-carrier protein] + UDP-N-acetyl-alpha-D-glucosamine <=> Acyl-carrier protein + UDP-3-O-(3-hydroxytetradecanoyl)-N-acetylglucosamine (R04567, EC 2.3.1.129). Catalysed by UDP-N-acetylglucosamine acyltransferase: IY71_05715.
Step 2: UDP-3-O-(3-hydroxytetradecanoyl)-N-acetylglucosamine => UDP-3-O-(3-hydroxytetradecanoyl)-D-glucosamine. UDP-3-O-(3-hydroxytetradecanoyl)-N-acetylglucosamine + H2O <=> UDP-3-O-(3-hydroxytetradecanoyl)-D-glucosamine + Acetate (R04587, EC 3.5.1.108). Catalysed by UDP-3-O-[3-hydroxymyristoyl] N-acetylglucosamine deacetylase: IY71_07015.
Step 3: UDP-3-O-(3-hydroxytetradecanoyl)-D-glucosamine => UDP-2,3-bis(3-hydroxytetradecanoyl)glucosamine. UDP-3-O-(3-hydroxytetradecanoyl)-D-glucosamine + (3R)-3-Hydroxytetradecanoyl-[acyl-carrier protein] <=> UDP-2,3-bis(3-hydroxytetradecanoyl)glucosamine + Acyl-carrier protein (R04550, EC 2.3.1.191). Catalysed by UDP-3-O-[3-hydroxymyristoyl] glucosamine N-acyltransferase: IY71_05725.
Step 4: UDP-2,3-bis(3-hydroxytetradecanoyl)glucosamine => Lipid X. UDP-2,3-bis(3-hydroxytetradecanoyl)glucosamine + H2O <=> UMP + Lipid X (R04549, EC 3.6.1.54). Catalysed by UDP-2,3-diacylglucosamine hydrolase: IY71_05710.
Step 5: UDP-2,3-bis(3-hydroxytetradecanoyl)glucosamine + Lipid X => Lipid A disaccharide. UDP-2,3-bis(3-hydroxytetradecanoyl)glucosamine + Lipid X <=> UDP + Lipid A disaccharide (R04606, EC 2.4.1.182). Catalysed by lipid-A-disaccharide synthase: IY71_05705.
Step 6: Lipid A disaccharide => 2,3,2'3'-Tetrakis(3-hydroxytetradecanoyl)-D-glucosaminyl-1,6-beta-D-glucosamine 1,4'-bisphosphate. ATP + Lipid A disaccharide <=> ADP + 2,3,2'3'-Tetrakis(3-hydroxytetradecanoyl)-D-glucosaminyl-1,6-beta-D-glucosamine 1,4'-bisphosphate (R04657, EC 2.7.1.130). Catalysed by tetraacyldisaccharide 4'-kinase: IY71_10170, IY71_12150.
Step 7: 2,3,2'3'-Tetrakis(3-hydroxytetradecanoyl)-D-glucosaminyl-1,6-beta-D-glucosamine 1,4'-bisphosphate => 3-Deoxy-D-manno-octulosonyl-lipid IV(A). 2,3,2'3'-Tetrakis(3-hydroxytetradecanoyl)-D-glucosaminyl-1,6-beta-D-glucosamine 1,4'-bisphosphate + CMP-3-deoxy-D-manno-octulosonate <=> 3-Deoxy-D-manno-octulosonyl-lipid IV(A) + CMP (R04658, EC 2.4.99.12). Catalysed by 3-deoxy-D-manno-octulosonic-acid transferase: IY71_10165, IY71_12145.
Step 8: 3-Deoxy-D-manno-octulosonyl-lipid IV(A) => KDO2-lipid IVA. 3-Deoxy-D-manno-octulosonyl-lipid IV(A) + CMP-3-deoxy-D-manno-octulosonate <=> KDO2-lipid IVA + CMP (R05074, EC 2.4.99.13). Catalysed by 3-deoxy-D-manno-octulosonic-acid transferase: IY71_10165, IY71_12145.
Step 9: KDO2-lipid IVA => Lauroyl-KDO2-lipid IV(A). Dodecanoyl-[acyl-carrier protein] + KDO2-lipid IVA <=> Lauroyl-KDO2-lipid IV(A) + Acyl-carrier protein (R05146, EC 2.3.1.241). Catalysed by Kdo2-lipid IVA lauroyltransferase/acyltransferase: IY71_04245.
Step 10: Lauroyl-KDO2-lipid IV(A) => KDO2-lipid A. Reaction R05075. No gene is listed for this step.

Further reactions:
  1-Dephospho-KDO2-lipid A => 1-PEtN-KDO2-lipid A. Phosphatidylethanolamine + 1-Dephospho-KDO2-lipid A <=> Diacylglycerol + 1-PEtN-KDO2-lipid A (R12202, EC 2.7.8.43). Catalysed by lipid A ethanolaminephosphotransferase: IY71_09545.
  KDO2-lipid A => KDO2-lipid A 1-(2-aminoethyl diphosphate). Phosphatidylethanolamine + KDO2-lipid A <=> Diacylglycerol + KDO2-lipid A 1-(2-aminoethyl diphosphate) (R11555, EC 2.7.8.43). Catalysed by lipid A ethanolaminephosphotransferase: IY71_09545.
  KDO2-lipid A 1-(2-aminoethyl diphosphate) => KDO2-lipid A 1,4'-bis(2-aminoethyl diphosphate). Phosphatidylethanolamine + KDO2-lipid A 1-(2-aminoethyl diphosphate) <=> Diacylglycerol + KDO2-lipid A 1,4'-bis(2-aminoethyl diphosphate) (R11557, EC 2.7.8.43). Catalysed by lipid A ethanolaminephosphotransferase: IY71_09545.
  D-Arabinose 5-phosphate => 3-Deoxy-D-manno-octulosonate 8-phosphate. 3-Deoxy-D-manno-octulosonate 8-phosphate + Orthophosphate <=> Phosphoenolpyruvate + D-Arabinose 5-phosphate + H2O (R03254, EC 2.5.1.55). Catalysed by 2-dehydro-3-deoxyphosphooctonate aldolase (KDO 8-P synthase): IY71_05635.
  3-Deoxy-D-manno-octulosonate => CMP-3-deoxy-D-manno-octulosonate. CTP + 3-Deoxy-D-manno-octulosonate <=> Diphosphate + CMP-3-deoxy-D-manno-octulosonate (R03351, EC 2.7.7.38). Catalysed by 3-deoxy-manno-octulosonate cytidylyltransferase (CMP-KDO synthetase): IY71_00085.
  Octadecanoyl-[acyl-carrier protein] + H. pylori KDO2-lipid IVA <=> Stearoyl-KDO2-lipid IVA + Acyl-carrier protein (R12193, EC 2.3.1.-). Catalysed by Kdo2-lipid IVA lauroyltransferase/acyltransferase: IY71_04245.
  D-Arabinose 5-phosphate <=> D-Ribulose 5-phosphate (R01530, EC 5.3.1.13). Catalysed by arabinose-5-phosphate isomerase: IY71_11470.
  3-Deoxy-D-manno-octulosonyl-lipid IV(A) + CMP-3-deoxy-D-manno-octulosonate <=> Di[3-deoxy-D-manno-octulosonyl]-lipid IV(A) + CMP (R06285, EC 2.4.99.13). Catalysed by 3-deoxy-D-manno-octulosonic-acid transferase: IY71_10165, IY71_12145.

This pathway is Lipopolysaccharide biosynthesis - Brucella suis ZW043.
KEGG pathway bsw00540
Class: Metabolism > Glycan biosynthesis and metabolism

Lipopolysaccharide (LPS) is the major component of the outer membrane of Gram-negative bacteria consisting of three domains: a hydrophobic anchor called lipid A, a non-repeating core oligosaccharide (OS) and a repetitive glycan polymer called O-antigen or O-polysaccharide (O-PS). The enzymes for the biosynthesis of lipid A are well conserved among Gram-negative bacterial species. The core OS connecting lipid A with O-antigen is divided into inner and outer parts. Five core types, K-12 and R1-R4, are identified in Escherichia coli, with the common inner part composed of Kdo (ketodeoxyoctulosonic acid) and Hep (heptose) residues and the outer part made of various sugar residues. O-antigen is the most variable part used for serotyping of pathogenic Escherichia coli, where about 170 types are known. All three domains are involved in toxicity, pathogenicity, antimicrobial resistance and other activities.
